Glycerophospholipid metabolism in Verminephrobacter eiseniae
Subsystem of 364317.0 (lanl/friendlyNets), a genome-scale metabolic model of Verminephrobacter eiseniae. It holds 5 reactions and 3 genes.
The model file names no subsystems; reactions are grouped by the subsystem or pathway that their identifiers have in BiGG, VMH, KEGG or MetaCyc, so a group may be only a fragment of its pathway.

1. sn-Glycero-3-phosphocholine glycerophosphohydrolase (rxn00758_c0), EC 3.1.4.2, 3.1.4.46
   Glycerophosphocholine + H2O → Choline + H+ + Glycerol-3-phosphate  (cytosol)
   Genes: WP_265305903.1

2. sn-Glycerol-3-phosphate:NADP+ 2-oxidoreductase (rxn00612_c0), EC 1.1.1.94
   NADP + Glycerol-3-phosphate ⇌ NADPH + H+ + Glycerone-phosphate  (cytosol)
   Genes: WP_265300036.1

3. sn-Glycerol-3-phosphate:NAD+ 2-oxidoreductase (rxn00611_c0), EC 1.1.1.8, 1.1.1.94
   NAD + Glycerol-3-phosphate ⇌ NADH + H+ + Glycerone-phosphate  (cytosol)
   Genes: WP_265300036.1

4. sn-Glycerol-3-phosphate:(acceptor) 2-oxidoreductase (rxn00616_c0), EC 1.1.5.3, 1.1.99.5
   FAD + H+ + Glycerol-3-phosphate ⇌ Glycerone-phosphate + FADH2  (cytosol)
   Genes: WP_265659358.1

5. sn-Glycero-3-phosphoethanolamine glycerophosphohydrolase (rxn01073_c0), EC 3.1.4.2, 3.1.4.46
   H2O + Glycerophosphoethanolamine → Aminoethanol + H+ + Glycerol-3-phosphate  (cytosol)
   Genes: WP_265305903.1